Mycobacterium_fortuitum_subsp_fortuitum_DSM_46621 (opencobra/cobratoolbox): Glyoxylate and dicarboxylate metabolism
Organism: Mycolicibacterium fortuitum
8 reactions and 30 genes.

1. formate dehydrogenase, EC 1.2.1.2
   NAD+ + Formate → NADH + CO2  (cytosol)
   Genes: g.25575.CDS.973 or g.25575.CDS.788

2. Glycoaldehyde:CO2 ligase
   CO2 + glycolaldehyde → H+ + 3-hydroxypyruvate  (cytosol)
   Genes: g.25575.CDS.1242 or g.25575.CDS.1761 or g.25575.CDS.1208 or g.25575.CDS.685

3. hydroxypyruvate isomerase, EC 5.3.1.22
   3-hydroxypyruvate ⇌ 2-Hydroxy-3-oxopropanoate  (cytosol)
   Genes: g.25575.CDS.3818

4. tartronate semialdehyde reductase, EC 1.1.1, 1.1.1.60
   NADH + H+ + 2-Hydroxy-3-oxopropanoate ⇌ NAD+ + D-glycerate  (cytosol)
   Genes: (g.25575.CDS.322 or g.25575.CDS.702) or (g.25575.CDS.702 or g.25575.CDS.322)

5. tartronate semialdehyde reductase, NADP
   H+ + NADPH + 2-Hydroxy-3-oxopropanoate → NADP+ + D-glycerate  (cytosol)
   Genes: (g.25575.CDS.702 or g.25575.CDS.322) or (g.25575.CDS.322 or g.25575.CDS.702)

6. Glyoxylate synthase, reversible
   H+ + CoA + (S)-malate(2-) ⇌ H2O + Acetyl-CoA + glyoxylate  (cytosol)
   Genes: 1214102.3.peg.2681

7. glyoxylate oxidase
   H2O + NAD+ + glyoxylate → NADH + 2 H+ + oxalate(2-)  (cytosol)
   Genes: g.25575.CDS.1102 or g.25575.CDS.1581 or g.25575.CDS.338 or g.25575.CDS.3122 or g.25575.CDS.3027 or g.25575.CDS.764 or g.25575.CDS.1200 or g.25575.CDS.5724 or g.25575.CDS.5177 or g.25575.CDS.4234 or g.25575.CDS.483 or g.25575.CDS.472 or g.25575.CDS.5244 or g.25575.CDS.2874 or g.25575.CDS.5464 or g.25575.CDS.1653 or g.25575.CDS.471 or g.25575.CDS.481 or g.25575.CDS.3968

8. Phosphoglycolate phosphatase, EC 3.1.3.18
   H2O + 2-phosphonatoglycolate(3-) → phosphate + glycolate  (cytosol)
   Genes: g.25575.CDS.2096

Genes: g.25575.CDS.973, g.25575.CDS.788, g.25575.CDS.1242, g.25575.CDS.1761, g.25575.CDS.1208, g.25575.CDS.685, g.25575.CDS.1102, g.25575.CDS.1581, g.25575.CDS.338, g.25575.CDS.3122, g.25575.CDS.3027, g.25575.CDS.764, g.25575.CDS.1200, g.25575.CDS.5724, g.25575.CDS.5177, g.25575.CDS.4234, g.25575.CDS.483, g.25575.CDS.472, g.25575.CDS.5244, g.25575.CDS.2874, g.25575.CDS.5464, g.25575.CDS.1653, g.25575.CDS.471, g.25575.CDS.481, g.25575.CDS.3968, 1214102.3.peg.2681, g.25575.CDS.3818, g.25575.CDS.2096, g.25575.CDS.322, g.25575.CDS.702